2702.453 (emmamglass/bacterialvaginosis_interactions): Tyrosine metabolism
Organism: Gardnerella vaginalis
3 reactions and 3 genes.
The model file names no subsystems; reactions are grouped by the subsystem or pathway that their identifiers have in BiGG, VMH, KEGG or MetaCyc, so a group may be only a fragment of its pathway.
The model names genes by KEGG entries, such as mtv:RVBD_0781. These are probably homologs, not this organism's own genes.

1. 3,4-Dihydroxy-L-Phenylalanine:Oxygen 4,5-Oxidoreductase (Recyclizing), EC 1.13.11.-, 1.13.11.29
   O2 + L-Dopa → 4-(L-Alanin-3-yl)-2-hydroxy-cis,cis-muconate 6-semialdehyde + H+  (cytosol)
   Genes: mtv:RVBD_0781

2. 3-(4-Hydroxyphenyl)pyruvate keto-enol-isomerase, EC 5.3.2.1
   p-hydroxyphenylpyruvate → 4-Hydroxy-enol-phenylpyruvate  (cytosol)
   Genes: pmf:P9303_17651

3. 3,4-Dihydroxyphenylglycolaldehyde Reductase, EC 1.1.1.1
   3,4-Dihydroxymandelaldehyde + NADH + H+ ⇌ 3,4-Dihydroxyphenylethyleneglycol + NAD  (cytosol)
   Genes: gva:HMPREF0424_0254

Genes: mtv:RVBD_0781, pmf:P9303_17651, gva:HMPREF0424_0254